heterolactic fermentation in an organism or community that the file does not name
Subsystem of output_pathwaytools_sf301 (PaulineGHG/aucomana), a genome-scale metabolic model of an organism or community that the file does not name. It holds 12 reactions and 15 genes.

1. enolase (2PGADEHYDRAT-RXN)
   2-phospho-D-glycerate <-> H2O + phosphoenolpyruvate  (cytosol)
   Genes: SF2794

2. pyruvate kinase I (PEPDEPHOS-RXN)
   H+ + phosphoenolpyruvate + ADP -> ATP + pyruvate  (cytosol)
   Genes: (SF1864) or (SF1705)

3. fermentative D-lactate dehydrogenase (DLACTDEHYDROGNAD-RXN)
   (R)-lactate + NAD+ <-> pyruvate + NADH + H+  (cytosol)
   Genes: SF1814

4. alcohol dehydrogenase (ALCOHOL-DEHYDROG-RXN)
   ethanol + NAD+ <-> acetaldehyde + NADH + H+  (cytosol)
   Genes: SF1747

5. glyceraldehyde-3-phosphate dehydrogenase A (GAPOXNPHOSPHN-RXN)
   D-glyceraldehyde 3-phosphate + phosphate + NAD+ <-> H+ + 3-phospho-D-glyceroyl phosphate + NADH  (cytosol)
   Genes: (SF1796) or (SF1444) or (SF1795)

6. phosphoglycerate kinase (PHOSGLYPHOS-RXN)
   3-phospho-D-glycerate + ATP <-> 3-phospho-D-glyceroyl phosphate + ADP  (cytosol)
   Genes: SF2911

7. glucokinase (GLUCOKIN-RXN)
   D-glucopyranose + ATP -> D-glucopyranose 6-phosphate + ADP + H+  (cytosol)
   Genes: SF2454

8. glucose-6-phosphate dehydrogenase (GLU6PDEHYDROG-RXN)
   D-glucopyranose 6-phosphate + NADP+ -> 6-phospho D-glucono-1,5-lactone + NADPH + H+  (cytosol)
   Genes: SF1862

9. glucosephosphate isomerase (PGLUCISOM-RXN)
   D-glucopyranose 6-phosphate <-> β-D-fructofuranose 6-phosphate  (cytosol)
   Genes: SF4180

10. phosphotransacetylase (PHOSACETYLTRANS-RXN)
   phosphate + acetyl-CoA <-> acetyl phosphate + CoA  (cytosol)
   Genes: SF2373

11. D-ribulose-5-phosphate 3-epimerase (RIBULP3EPIM-RXN)
   D-ribulose 5-phosphate <-> D-xylulose 5-phosphate  (cytosol)
   Genes: SF3404

12. phosphoglyceromutase 1 (RXN-15513)
   2-phospho-D-glycerate <-> 3-phospho-D-glycerate  (cytosol)
   Genes: SF0549

Genes: SF2794, SF1747, SF1814, SF1796, SF1444, SF1795, SF1862, SF2454, SF1864, SF1705, SF4180, SF2373, SF2911, SF3404, SF0549